A KEGG organism pathway
Organism: Klebsiella ornithinolytica B6 (Prokaryotes > Bacteria > Enterobacteria > Klebsiella)
Genes are placed on KEGG's reference pathway by orthology. The organism may not use every step.

[Reaction sequence 1]
1) Phosphoenolpyruvate + CO2 => Oxaloacetate. Orthophosphate + Oxaloacetate <=> H2O + Phosphoenolpyruvate + CO2 (R00345, EC 4.1.1.31). Catalysed by phosphoenolpyruvate carboxylase: RORB6_18095.
2) Oxaloacetate => (S)-Malate. (S)-Malate + NAD+ <=> Oxaloacetate + NADH + H+ (R00342, EC 1.1.1.37). Catalysed by malate dehydrogenase: RORB6_21200.

[Reaction sequence 2 (genes listed for only part of it)]
1) CO2 + D-Ribulose 1,5-bisphosphate => 3-Phospho-D-glycerate. Reaction R00024. No gene is listed for this step.
2) 3-Phospho-D-glycerate => 3-Phospho-D-glyceroyl phosphate. ATP + 3-Phospho-D-glycerate <=> ADP + 3-Phospho-D-glyceroyl phosphate (R01512, EC 2.7.2.3). Catalysed by phosphoglycerate kinase: pgk (RORB6_22735).
3) 3-Phospho-D-glyceroyl phosphate => D-Glyceraldehyde 3-phosphate. D-Glyceraldehyde 3-phosphate + Orthophosphate + NAD+ <=> 3-Phospho-D-glyceroyl phosphate + NADH + H+ (R01061, EC 1.2.1.12). Catalysed by glyceraldehyde 3-phosphate dehydrogenase (phosphorylating): RORB6_03505, RORB6_07390, gapA (RORB6_08685).
4) D-Glyceraldehyde 3-phosphate <=> Glycerone phosphate (R01015, EC 5.3.1.1). Catalysed by triosephosphate isomerase (TIM): tpiA (RORB6_19265).
5) D-Glyceraldehyde 3-phosphate + Glycerone phosphate => D-Fructose 1,6-bisphosphate. D-Fructose 1,6-bisphosphate <=> Glycerone phosphate + D-Glyceraldehyde 3-phosphate (R01068, EC 4.1.2.13). Catalysed by fructose-bisphosphate aldolase, class II: RORB6_18345, RORB6_22740; fructose-bisphosphate aldolase, class I: RORB6_01815, RORB6_06445.
6) D-Fructose 1,6-bisphosphate => D-Fructose 6-phosphate. D-Fructose 1,6-bisphosphate + H2O <=> D-Fructose 6-phosphate + Orthophosphate (R00762, EC 3.1.3.11). Catalysed by fructose-1,6-bisphosphatase II: glpX (RORB6_19285); fructose-1,6-bisphosphatase I: RORB6_16435.
7) D-Fructose 6-phosphate + D-Glyceraldehyde 3-phosphate <=> D-Erythrose 4-phosphate + D-Xylulose 5-phosphate (R01067, EC 2.2.1.1). Catalysed by transketolase: RORB6_00580, RORB6_09025, RORB6_10500, RORB6_10505, RORB6_12085, RORB6_12090, RORB6_22725.
8) D-Erythrose 4-phosphate + Glycerone phosphate => Sedoheptulose 1,7-bisphosphate. Sedoheptulose 1,7-bisphosphate <=> Glycerone phosphate + D-Erythrose 4-phosphate (R01829, EC 4.1.2.13). Catalysed by fructose-bisphosphate aldolase, class II: RORB6_18345, RORB6_22740; fructose-bisphosphate aldolase, class I: RORB6_01815, RORB6_06445.
9) From the product of step 7: D-Erythrose 4-phosphate + D-Fructose 6-phosphate => Sedoheptulose 7-phosphate + D-Glyceraldehyde 3-phosphate. Sedoheptulose 7-phosphate + D-Glyceraldehyde 3-phosphate <=> D-Erythrose 4-phosphate + D-Fructose 6-phosphate (R08575, EC 2.2.1.2). Catalysed by transaldolase: RORB6_09030, RORB6_15175.
10) From the product of step 8: Sedoheptulose 1,7-bisphosphate => Sedoheptulose 7-phosphate. Reaction R01845. No gene is listed for this step.
11) Sedoheptulose 7-phosphate + D-Glyceraldehyde 3-phosphate <=> D-Ribose 5-phosphate + D-Xylulose 5-phosphate (R01641, EC 2.2.1.1). Catalysed by transketolase: RORB6_00580, RORB6_09025, RORB6_10500, RORB6_10505, RORB6_12085, RORB6_12090, RORB6_22725.
12) D-Ribose 5-phosphate <=> D-Ribulose 5-phosphate (R01056, EC 5.3.1.6). Catalysed by ribose 5-phosphate isomerase A: RORB6_22765; ribose 5-phosphate isomerase B: RORB6_09035, RORB6_17025.
13) From the product of step 11: D-Xylulose 5-phosphate => D-Ribulose 5-phosphate. D-Ribulose 5-phosphate <=> D-Xylulose 5-phosphate (R01529, EC 5.1.3.1). Catalysed by ribulose-phosphate 3-epimerase: RORB6_20645.
14) D-Ribulose 5-phosphate => D-Ribulose 1,5-bisphosphate. ATP + D-Ribulose 5-phosphate <=> ADP + D-Ribulose 1,5-bisphosphate (R01523, EC 2.7.1.19). Catalysed by phosphoribulokinase: RORB6_20725.

[Further reactions]
  Oxaloacetate => Phosphoenolpyruvate. ATP + Oxaloacetate <=> ADP + Phosphoenolpyruvate + CO2 (R00341, EC 4.1.1.49). Catalysed by phosphoenolpyruvate carboxykinase (ATP): RORB6_20565.
  (S)-Malate <=> Pyruvate + CO2. (S)-Malate + NADP+ <=> Pyruvate + CO2 + NADPH + H+ (R00216, EC 1.1.1.40). Catalysed by malate dehydrogenase (oxaloacetate-decarboxylating)(NADP+): RORB6_00585.

This pathway is Carbon fixation in photosynthetic organisms - Klebsiella ornithinolytica B6.
KEGG pathway ror00710
Class: Metabolism > Energy metabolism

[Modules complete in this genome]
  CAM (Crassulacean acid metabolism), dark (M00168)
